One subsystem of AGORA2 Bacillus cereus VD156, a genome-scale metabolic model of Bacillus cereus VD156, version 2.01: 4 reactions and 5 genes.

- Acetyl-CoA + cortisol ⇌ CoA + Hydrocortisone acetate in the cytosol. Acetyl-CoA:cortisol O-acetyltransferase, encoded by WP_000476496.1.
- 25(S)-trihydroxycoprostanoyl-CoA + NAD+ ⇌ 3a,7a-Dihydroxy-5b-24-oxocholestanoyl-CoA + H+ + NADH in the cytosol. 3alpha,7alpha,24-trihydroxy-5beta-cholestanoyl-CoA oxidoreductase (NAD), encoded by WP_000486394.1 or IK7_RS02765.
- H2O + cholesterol ester ⇌ R total 2 position + cholesterol + H+ in the cytosol. cholesterol ester acylhydrolase, encoded by IK7_RS15710.
- Ergosterol + NADP+ ⇌ Ergosta-5,7,22,24,(28)-tetraen-3beta-ol + H+ + NADPH in the cytosol. ergosterol:NADP+ D24(241)-oxidoreductase, encoded by WP_000008030.1.

Subsystem: Steroid metabolism